# Toluene degradation - Mycobacterium sp. VKM Ac-1817D
KEGG pathway myv00623
Organism: Mycobacterium sp. VKM Ac-1817D (Prokaryotes > Bacteria > Actinomycetota > Mycobacterium)
Derived from the reference map by orthology, which does not show that the pathway is active here.
Class: Metabolism > Xenobiotics biodegradation and metabolism

## Reactions
Benzyl alcohol => Benzaldehyde. Benzyl alcohol + NAD+ <=> Benzaldehyde + NADH + H+ (R01763, EC 1.1.1.90). Catalysed by aryl-alcohol dehydrogenase: G155_09920.
3-Chloro-2-methyldienelactone => 3-Chloro-2-methylmaleylacetate. 3-Chloro-2-methyldienelactone + H2O <=> 3-Chloro-2-methylmaleylacetate (R09220, EC 3.1.1.45). Catalysed by carboxymethylenebutenolidase: G155_12565, G155_11765, G155_16215.
2-Chloro-5-methyl-cis-dienelactone => 2-Chloro-5-methylmaleylacetate. 2-Chloro-5-methyl-cis-dienelactone + H2O <=> 2-Chloro-5-methylmaleylacetate (R09222, EC 3.1.1.45). Catalysed by carboxymethylenebutenolidase: G155_12565, G155_11765, G155_16215.
